# Cardiolipin Biosynthesis CL(a-13:0/a-15:0/i-20:0/i-21:0)[rac] (SMP0360935)

Organism: Homo sapiens
Category: Metabolite Pathway / Metabolic

## Summary
Cardiolipin (CL) is an important component of the inner mitochondrial membrane where it constitutes about 20% of the total lipid composition. It is essential for the optimal function of numerous enzymes that are involved in mitochondrial energy metabolism (Wikipedia). Cardiolipin biosynthesis occurs mainly in the mitochondria, but there also exists an alternative synthesis route for CDP-diacylglycerol that takes place in the endoplasmic reticulum. This second route may supplement this pathway. All membrane-localized enzymes are coloured dark green in the image. First, dihydroxyacetone phosphate (or glycerone phosphate) from glycolysis is used by the cytosolic enzyme glycerol-3-phosphate dehydrogenase [NAD(+)] to synthesize sn-glycerol 3-phosphate. Second, the mitochondrial outer membrane enzyme glycerol-3-phosphate acyltransferase esterifies an acyl-group to the sn-1 position of sn-glycerol 3-phosphate to form 1-acyl-sn-glycerol 3-phosphate (lysophosphatidic acid or LPA). Third, the enzyme 1-acyl-sn-glycerol-3-phosphate acyltransferase converts LPA into phosphatidic acid (PA or 1,2-diacyl-sn-glycerol 3-phosphate) by esterifying an acyl-group to the sn-2 position of the glycerol backbone. PA is then transferred to the inner mitochondrial membrane to continue cardiolipin synthesis. Fourth, magnesium-dependent phosphatidate cytidylyltransferase catalyzes the conversion of PA into CDP-diacylglycerol. Fifth, CDP-diacylglycerol--glycerol-3-phosphate 3-phosphatidyltransferase synthesizes phosphatidylglycerophosphate (PGP). Sixth, phosphatidylglycerophosphatase and protein-tyrosine phosphatase dephosphorylates PGP to form phosphatidylglycerol (PG). Last, cardiolipin synthase catalyzes the synthesis of cardiolipin by transferring a phosphatidyl group from a second CDP-diacylglycerol to PG. It requires a divalent metal cation cofactor.

## Reactions among these elements
1. Dihydroxyacetone phosphate + NADH => Glycerol 3-phosphate + NAD; catalysed by Glycerol-3-phosphate dehydrogenase [NAD(+)], cytoplasmic (GPD1)
2. Anteisotridecanoyl-CoA + Glycerol 3-phosphate => Coenzyme A + LysoPA(a-13:0/0:0); catalysed by Glycerol-3-phosphate acyltransferase (GPAM)
3. LysoPA(a-13:0/0:0) + Anteisopentadecanoyl-CoA => PA(a-13:0/a-15:0) + Coenzyme A; catalysed by 1-Acyl-sn-glycerol-3-phosphate acyltransferase epsilon (AGPAT5)
4. Cytidine triphosphate + PA(a-13:0/a-15:0) => Pyrophosphate + CDP-DG(a-13:0/a-15:0); catalysed by Phosphatidate cytidylyltransferase 2 (CDS2)
5. CDP-DG(a-13:0/a-15:0) + Glycerol 3-phosphate => PGP(a-13:0/a-15:0) + Cytidine monophosphate; catalysed by CDP-diacylglycerol--glycerol-3-phosphate 3-phosphatidyltransferase, mitochondrial (PGS1)

## Proteins
Glycerol-3-phosphate dehydrogenase [NAD(+)], cytoplasmic (GPD1, P21695); 1-Acyl-sn-glycerol-3-phosphate acyltransferase epsilon (AGPAT5, Q9NUQ2); Phosphatidate cytidylyltransferase 2 (CDS2, O95674); CDP-diacylglycerol--glycerol-3-phosphate 3-phosphatidyltransferase, mitochondrial (PGS1, Q32NB8); Phosphatidylglycerophosphatase and protein-tyrosine phosphatase 1 (PTPMT1, Q8WUK0); Cardiolipin synthase (CRLS1, Q9UJA2); Glycerol-3-phosphate acyltransferase

## Genes in the diagram
GPAM

## Metabolites
Anteisopentadecanoyl-CoA; Anteisotridecanoyl-CoA; CDP-DG(a-13:0/a-15:0); CDP-DG(i-20:0/i-21:0); Coenzyme A; Cytidine monophosphate; Cytidine triphosphate; Dihydroxyacetone phosphate; Glycerol 3-phosphate; Hydrogen Ion; LysoPA(a-13:0/0:0); NAD; NADH; PA(a-13:0/a-15:0); PG(16:0/16:0); PGP(a-13:0/a-15:0); Phosphate; Pyrophosphate; Water

## References
PMID 16678169, PMID 21173190, PMID 22409430, PMID 18238778, PMID 16460752, PMID 24549054, PMID 7772607, PMID 14702039, PMID 17974005